One subsystem of AGORA2 Escherichia coli KTE56, a genome-scale metabolic model of Escherichia coli KTE56, version 2.01: 6 reactions and 8 genes.

1. Carnityl-CoA dehydratse, EC 4.2.1.149
   L-Carnitinyl-CoA <-> crotonobetainyl-CoA + H2O  (cytosol)
   Genes: A1SK_RS09885 or WP_001295419.1

2. 2,3-dihydroxybenzoate adenylate synthase, EC 2.7.7.58
   2,3-Dihydroxybenzoate + ATP + H+ -> (2,3-Dihydroxybenzoyl)adenylate + Diphosphate  (cytosol)
   Genes: A1SK_RS07470

3. Protein arginine iminohydrolase
   L-Arginyl-Protein + H2O + H+ <-> Ammonium + Protein L-citrulline  (cytosol)
   Genes: A1SK_RS07805

4. NADPH protein-disulfide oxidoreductase
   NADP+ + Protein dithiol <-> H+ + NADPH + Protein disulfide  (cytosol)
   Genes: A1SK_RS11365

5. triphosphoribosyl-dephospho-CoA synthase
   ATP + Dephospho-CoA + H+ <-> Adenine + 2-(5-triphosphoribosyl)-3-dephospho-CoA  (cytosol)
   Genes: WP_001295473.1 or A1SK_RS19535

6. Peptide-methionine thioredoxin-disulfide S-oxidoreductase
   H2O + Peptide-L-methionine + Oxidized thioredoxin <-> Peptide-L-methionine (R)-S-oxide + Reduced thioredoxin  (cytosol)
   Genes: A1SK_RS01300

Genes: A1SK_RS09885, WP_001295419.1, A1SK_RS07470, A1SK_RS07805, A1SK_RS11365, WP_001295473.1, A1SK_RS19535, A1SK_RS01300

Subsystem: Others